KBase model GCF_000008305.1: genome-scale metabolic model of Mesoplasma florum L1

The model has 739 reactions, 720 metabolites and 249 genes. Metabolites by compartment: cytosol 660, extracellular space 60.
The model file names no subsystems; reactions are grouped by the subsystem or pathway that their identifiers have in BiGG, VMH, KEGG or MetaCyc, so a group may be only a fragment of its pathway.

Subsystems (reactions, genes):
- Reactions with no subsystem: 160, 132
- Glycerophospholipid metabolism: 77, 8
- Exchange and demand reactions: 61, 0
- Transport: 36, 12
- Purine metabolism: 34, 14
- Pyrimidine metabolism: 32, 22
- Glycolysis / Gluconeogenesis: 17, 20
- Transport, Inner Membrane: 17, 16
- Porphyrin and chlorophyll metabolism: 16, 1
- Lipopolysaccharide biosynthesis: 16, 0
- Pantothenate and CoA biosynthesis: 12, 2
- Ubiquinone and other terpenoid-quinone biosynthesis: 12, 0
- Nicotinate and nicotinamide metabolism: 10, 6
- Lipopolysaccharide Biosynthesis / Recycling: 10, 0
- Riboflavin metabolism: 9, 2
- Terpenoid backbone biosynthesis: 9, 0
- Phenylalanine, tyrosine and tryptophan biosynthesis: 8, 0
- Arginine and proline metabolism: 7, 1
- Pentose phosphate pathway: 7, 7
- Folate biosynthesis: 7, 2
- Alanine, aspartate and glutamate metabolism: 7, 0
- Valine, leucine and isoleucine degradation: 7, 0
- Cysteine and methionine metabolism: 6, 3
- Glycine, serine and threonine metabolism: 6, 1
- One carbon pool by folate: 6, 3
- Oxidative Phosphorylation: 5, 2
- Lysine biosynthesis: 5, 0
- Pyruvate metabolism: 5, 2
- Amino sugar and nucleotide sugar metabolism: 5, 1
- Inorganic Ion Transport and Metabolism: 4, 4
- Propanoate metabolism: 4, 2
- Thiamine metabolism: 4, 1
- Fatty acid biosynthesis: 4, 0
- Nitrogen metabolism: 4, 0
- Histidine metabolism: 4, 0
- Streptomycin biosynthesis: 4, 0
- Starch and sucrose metabolism: 3, 5
- D-Glutamine and D-glutamate metabolism: 3, 0
- Citrate cycle (TCA cycle): 3, 0
- Valine, leucine and isoleucine biosynthesis: 3, 0
- Fatty Acid Degradation: 3, 0
- D-Arginine and D-ornithine metabolism: 3, 0
- Peptidoglycan biosynthesis: 3, 0
- Cofactor and Prosthetic Group Biosynthesis: 3, 0
- Tryptophan metabolism: 3, 0
- Methane metabolism: 2, 2
- Vitamin B6 metabolism: 2, 1
- Taurine and hypotaurine metabolism: 2, 2
- Fructose and mannose metabolism: 2, 2
- Carbon fixation in photosynthetic organisms: 2, 2
- Glutathione metabolism: 2, 5
- Alternate Carbon Metabolism: 2, 8
- Sulfur metabolism: 2, 0
- Phenylpropanoid biosynthesis: 2, 0
- Lipid A-core biosynthesis (E. coli K-12): 2, 0
- Valine, leucine, and isoleucine metabolism: 2, 0
- beta-Alanine metabolism: 2, 0
- Synthesis and degradation of ketone bodies: 2, 0
- Benzoate degradation: 2, 0
- Glyoxylate and dicarboxylate metabolism: 2, 0
- Pentose and glucuronate interconversions: 2, 0
- Ascorbate and aldarate metabolism: 2, 0
- Phenylalanine metabolism: 2, 0
- superpathway of chorismate metabolism: 2, 0
- (aminomethyl)phosphonate degradation: 1, 1
- Transport, Vacuolar: 1, 0
- superpathway of phospholipid biosynthesis I (bacteria): 1, 2
- Galactose metabolism: 1, 2
- Lipoic acid metabolism: 1, 1
- Lysine degradation: 1, 0
- Oxidoreduction of electron transfer metabolites: 1, 1
- ATP biosynthesis: 1, 5
- Carbohydrates and related molecules: 1, 8
- Channel-type facilitator: 1, 2
- Nucleotide Metabolism: 1, 1
- sedoheptulose bisphosphate bypass: 1, 1
- Alanine and Aspartate Metabolism: 1, 0
- superpathway of purines degradation in plants: 1, 0
- Fatty acid synthesis: 1, 0
- Xylene degradation: 1, 0
- Cell Envelope Biosynthesis: 1, 0
- Cofactor Metabolism: 1, 0
- Fatty Acid Metabolism: 1, 0
- trehalose biosynthesis I: 1, 0
- UTP and CTP dephosphorylation II: 1, 0
- Aminobenzoate degradation: 1, 0
- Tyrosine metabolism: 1, 0
- superpathway of branched chain amino acid biosynthesis: 1, 0
- Teichoic acid biosynthesis: 1, 0
- hydrogen oxidation III (anaerobic, NADP): 1, 0
- Fatty acid activation: 1, 0
- Cell wall biosynthesis: 1, 0
- L-lysine biosynthesis I: 1, 0
- L-proline biosynthesis II (from arginine): 1, 0
- D-Alanine metabolism: 1, 0
- Threonine and Lysine Metabolism: 1, 0
- Central Metabolism: 1, 0
- Nucleotides and nucleic acids: 1, 0
- Transport, extracellular: 1, 0
- aerobic respiration I (cytochrome c): 1, 0
- D-arabinose degradation II: 1, 0

Biomass reaction GramNegativeBiomass auto biomass: 35.5403 H2O + 40.1102 ATP + 0.00309647 NAD + 0.00309647 NADP + 0.00309647 CoA + 0.00309647 FAD + 0.00309647 Pyridoxal phosphate + 0.00309647 S-Adenosyl-L-methionine + 0.219088 L-Glutamate + 0.00309647 Heme + 0.00309647 Mn2+ + 0.50987 Glycine + 0.00309647 Zn2+ + 0.427934 L-Alanine + 0.135407 GTP + 0.285438 L-Lysine + 0.200831 L-Aspartate + 0.00309647 GSH + 0.00309647 Sulfate + 0.246697 L-Arginine + 0.0841036 CTP + 0.219088 L-Glutamine + 0.179456 L-Serine + 0.00309647 TPP + 0.00309647 Cu2+ + 0.127801 L-Methionine + 0.0908319 UTP + 0.00309647 Ca2+ + 0.0472019 L-Tryptophan + 0.154519 L-Phenylalanine + 0.120677 L-Tyrosine + 0.0761465 L-Cysteine + 0.00309647 Tetrahydrofolate + 0.00309647 Cl- + 0.375389 L-Leucine + 0.0233957 dATP + 0.00309647 Putrescine + 0.0792636 L-Histidine + 0.184355 L-Proline + 0.200831 L-Asparagine + 0.00309647 Co2+ + 0.352233 L-Valine + 0.211073 L-Threonine + 0.00309647 Calomide + 0.00309647 10-Formyltetrahydrofolate + 0.00309647 K+ + 0.00309647 Riboflavin + 0.00865322 dGTP + 0.00309647 Mg + 0.00309647 Spermidine + 0.241799 L-Isoleucine + 0.00309647 5-Methyltetrahydrofolate + 0.00865322 dCTP + 0.0233957 TTP + 0.00309647 Siroheme + 0.0250106 Bactoprenyl diphosphate + 0.00309647 Fe2+ + 0.00309647 fe3 + 0.00309647 ACP + 0.00309647 2-Demethylmenaquinone 8 + 0.0250106 core oligosaccharide lipid A + 0.00309647 Menaquinone 8 + 0.010648 phosphatidylethanolamine dioctadecanoyl + 0.010648 Phosphatidylglycerol dioctadecanoyl + 0.00309647 Ubiquinone-8 + 0.0250106 Peptidoglycan polymer (n subunits) + 0.010648 Diisoheptadecanoylphosphatidylethanolamine + 0.010648 Dianteisoheptadecanoylphosphatidylethanolamine + 0.010648 Diisoheptadecanoylphosphatidylglycerol + 0.010648 Dianteisoheptadecanoylphosphatidylglycerol + 0.010648 Stearoylcardiolipin (B. subtilis) + 0.010648 Isoheptadecanoylcardiolipin (B. subtilis) + 0.010648 Anteisoheptadecanoylcardiolipin (B. subtilis) + Protein biosynthesis + DNA replication + RNA transcription => 40 ADP + 39.9969 Phosphate + 0.484616 PPi + 40 H+ + 0.00309647 Dimethylbenzimidazole + 0.00309647 Cobinamide + Biomass + 0.00309647 apo-ACP + 0.0250106 Peptidoglycan polymer (n-1 subunits)